# De Novo Triacylglycerol Biosynthesis TG(14:0/18:3(6Z,9Z,12Z)/22:6(4Z,7Z,10Z,13Z,16Z,19Z)) (SMP0072894, PW073910)

Organism: Bos taurus
Category: Metabolic

## Description
A triglyceride (TG, triacylglycerol, TAG, or triacylglyceride) is an ester derived from glycerol and three fatty acids. Triglycerides are the main constituents of body fat in humans and other animals, as well as vegetable fat. They are also present in the blood to enable the bidirectional transference of adipose fat and blood glucose from the liver, and are a major component of human skin oils (Wikipedia). De novo biosynthesis of triglycerides is also known as the phosphatidic acid pathway, and it is mainly associated with the liver and adipose tissue. All membrane-localized enzymes are coloured dark green in the image. First, dihydroxyacetone phosphate (or glycerone phosphate) from glycolysis is used by the cytosolic enzyme glycerol-3-phosphate dehydrogenase [NAD(+)] to synthesize sn-glycerol 3-phosphate. Second, the mitochondrial outer membrane enzyme glycerol-3-phosphate acyltransferase esterifies an acyl-group to the sn-1 position of sn-glycerol 3-phosphate to form 1-acyl-sn-glycerol 3-phosphate (lysophosphatidic acid or LPA). The next three steps are localized to the endoplasmic reticulum membrane. The enzyme 1-acyl-sn-glycerol-3-phosphate acyltransferase converts LPA into phosphatidic acid (1,2-diacyl-sn-glycerol 3-phosphate) by esterifying an acyl-group to the sn-2 position of the glycerol backbone. Next, magnesium-dependent phosphatidate phosphatase catalyzes the conversion of phosphatidic acid into diacylglycerol. Last, the enzyme diacylglycerol O-acyltransferase synthesizes triacylglycerol from diacylglycerol and a fatty acyl-CoA.

## Reactions
1. NADH + Dihydroxyacetone phosphate + Hydrogen Ion => NAD + Glycerol 3-phosphate; catalyst: Glycerol-3-phosphate dehydrogenase [NAD(+)], cytoplasmic (GPD1)
2. Tetradecanoyl-CoA + Glycerol 3-phosphate => Coenzyme A + LPA(14:0/0:0); catalyst: Dihydroxyacetone phosphate acyltransferase (GNPAT)
3. Transport: LPA(14:0/0:0) [Mitochondrial Outer Membrane] => LPA(14:0/0:0) [Endoplasmic Reticulum Membrane]
4. LPA(14:0/0:0) + gamma-Linolenoyl-CoA => Coenzyme A + PA(14:0/18:3(6Z,9Z,12Z)); catalyst: 1-acyl-sn-glycerol-3-phosphate acyltransferase alpha (AGPAT1)
5. Water + PA(14:0/18:3(6Z,9Z,12Z)) => DG(14:0/18:3(6Z,9Z,12Z)/0:0) + Phosphate; catalyst: Lipin 1 (LPIN1)
6. DG(14:0/18:3(6Z,9Z,12Z)/0:0) + Docosahexaenoyl-CoA => TG(14:0/18:3(6Z,9Z,12Z)/22:6(4Z,7Z,10Z,13Z,16Z,19Z)) + Coenzyme A; catalyst: Diacylglycerol O-acyltransferase 1 (DGAT1)

## Linked pathways
Glycolysis via Dihydroxyacetone phosphate

## Proteins
Glycerol-3-phosphate dehydrogenase [NAD(+)], cytoplasmic (GPD1, Q5EA88); Dihydroxyacetone phosphate acyltransferase (GNPAT, A4IF87); Lipin 1 (LPIN1, E1BPE8); Diacylglycerol O-acyltransferase 1 (DGAT1, Q8MK44); 1-acyl-sn-glycerol-3-phosphate acyltransferase alpha (AGPAT1, Q95JH2)

## Metabolites
Coenzyme A; DG(14:0/18:3(6Z,9Z,12Z)/0:0); Dihydroxyacetone phosphate; Docosahexaenoyl-CoA; Glycerol 3-phosphate; Hydrogen Ion; LPA(14:0/0:0); NAD; NADH; PA(14:0/18:3(6Z,9Z,12Z)); Phosphate; TG(14:0/18:3(6Z,9Z,12Z)/22:6(4Z,7Z,10Z,13Z,16Z,19Z)); Tetradecanoyl-CoA; Water; gamma-Linolenoyl-CoA